KBase model GCF_001281115.1: Pantothenate and CoA biosynthesis
Organism: Arthrobacter sp. 'calajunan'
11 reactions and 9 genes.
The model file names no subsystems; reactions are grouped by the subsystem or pathway that their identifiers have in BiGG, VMH, KEGG or MetaCyc, so a group may be only a fragment of its pathway.

- CoA + apo-ACP <-> Adenosine 3-5-bisphosphate + ACP in the cytosol. CoA:apo-[acyl-carrier-protein] pantetheinephosphotransferase (EC 2.7.8.-, 2.7.8.7), encoded by AFL94_RS11860.
- ATP + PAN <-> ADP + H+ + 4-phosphopantothenate in the cytosol. ATP:pantothenate 4'-phosphotransferase (EC 2.7.1.33), encoded by AFL94_RS11850.
- CTP + L-Cysteine + 4-phosphopantothenate -> PPi + CMP + 2 H+ + (R)-4'-Phosphopantothenoyl-L-cysteine in the cytosol. (R)-4'-Phosphopantothenate:L-cysteine ligase (EC 6.3.2.5), encoded by AFL94_RS08565.
- H+ + (R)-4'-Phosphopantothenoyl-L-cysteine -> CO2 + Phosphopantetheine in the cytosol. N-[(R)-4'-Phosphopantothenoyl]-L-cysteine carboxy-lyase (EC 4.1.1.36), encoded by AFL94_RS08565.
- ATP + Phosphopantetheine <-> PPi + Dephospho-CoA in the cytosol. ATP:pantetheine-4'-phosphate adenylyltransferase (EC 2.7.7.3), encoded by AFL94_RS07320.
- ATP + Dephospho-CoA -> ADP + CoA + H+ in the cytosol. ATP:dephospho-CoA 3'-phosphotransferase (EC 2.7.1.24), encoded by AFL94_RS10155.
- ATP + L-Cysteine + 4-phosphopantothenate -> PPi + AMP + 2 H+ + (R)-4'-Phosphopantothenoyl-L-cysteine in the cytosol. (R)-4'-Phosphopantothenate:L-cysteine ligase (EC 6.3.2.5, 6.3.2.51), encoded by AFL94_RS08565.
- NADP + Pantoate <-> NADPH + H+ + 2-Dehydropantoate in the cytosol. (R)-Pantoate:NADP+ 2-oxidoreductase (EC 1.1.1.169), encoded by AFL94_RS06925.
- H2O + 3-Methyl-2-oxobutanoate + 5-10-Methylenetetrahydrofolate <-> Tetrahydrofolate + 2-Dehydropantoate in the cytosol. 5,10-Methylenetetrahydrofolate:3-methyl-2-oxobutanoate hydroxymethyltransferase (EC 2.1.2.11), encoded by AFL94_RS10775.
- NADPH + H+ + ALCTT <-> NADP + 2,3-Dihydroxy-isovalerate in the cytosol. 2,3-Dihydroxy-3-methylbutanoate:NADP+ oxidoreductase (isomerizing) (EC 1.1.1.86), encoded by AFL94_RS06925.
- 2,3-Dihydroxy-isovalerate -> H2O + 3-Methyl-2-oxobutanoate in the cytosol. 2,3-Dihydroxy-3-methylbutanoate hydro-lyase (EC 4.2.1.9), encoded by AFL94_RS06495 and AFL94_RS06910.

Genes: AFL94_RS08565, AFL94_RS06495, AFL94_RS06910, AFL94_RS10155, AFL94_RS07320, AFL94_RS11860, AFL94_RS11850, AFL94_RS06925, AFL94_RS10775